Cardiolipin Biosynthesis CL(a-13:0/i-24:0/a-13:0/i-14:0)[rac] (SMP0492158)

Organism: Homo sapiens
Category: Metabolite Pathway / Metabolic

Summary
Cardiolipin (CL) is an important component of the inner mitochondrial membrane where it constitutes about 20% of the total lipid composition. It is essential for the optimal function of numerous enzymes that are involved in mitochondrial energy metabolism (Wikipedia). Cardiolipin biosynthesis occurs mainly in the mitochondria, but there also exists an alternative synthesis route for CDP-diacylglycerol that takes place in the endoplasmic reticulum. This second route may supplement this pathway. All membrane-localized enzymes are coloured dark green in the image. First, dihydroxyacetone phosphate (or glycerone phosphate) from glycolysis is used by the cytosolic enzyme glycerol-3-phosphate dehydrogenase [NAD(+)] to synthesize sn-glycerol 3-phosphate. Second, the mitochondrial outer membrane enzyme glycerol-3-phosphate acyltransferase esterifies an acyl-group to the sn-1 position of sn-glycerol 3-phosphate to form 1-acyl-sn-glycerol 3-phosphate (lysophosphatidic acid or LPA). Third, the enzyme 1-acyl-sn-glycerol-3-phosphate acyltransferase converts LPA into phosphatidic acid (PA or 1,2-diacyl-sn-glycerol 3-phosphate) by esterifying an acyl-group to the sn-2 position of the glycerol backbone. PA is then transferred to the inner mitochondrial membrane to continue cardiolipin synthesis. Fourth, magnesium-dependent phosphatidate cytidylyltransferase catalyzes the conversion of PA into CDP-diacylglycerol. Fifth, CDP-diacylglycerol--glycerol-3-phosphate 3-phosphatidyltransferase synthesizes phosphatidylglycerophosphate (PGP). Sixth, phosphatidylglycerophosphatase and protein-tyrosine phosphatase dephosphorylates PGP to form phosphatidylglycerol (PG). Last, cardiolipin synthase catalyzes the synthesis of cardiolipin by transferring a phosphatidyl group from a second CDP-diacylglycerol to PG. It requires a divalent metal cation cofactor.

Reactions among these elements
1. Dihydroxyacetone phosphate + NADH => Glycerol 3-phosphate + NAD; catalyst: Glycerol-3-phosphate dehydrogenase [NAD(+)], cytoplasmic (GPD1)
2. Anteisotridecanoyl-CoA + Glycerol 3-phosphate => Coenzyme A + LysoPA(a-13:0/0:0); catalyst: Glycerol-3-phosphate acyltransferase (GPAM)
3. LysoPA(a-13:0/0:0) + Isotetracosanoyl-CoA => PA(a-13:0/i-24:0) + Coenzyme A; catalyst: 1-Acyl-sn-glycerol-3-phosphate acyltransferase epsilon (AGPAT5)
4. Cytidine triphosphate + PA(a-13:0/i-24:0) => Pyrophosphate + CDP-DG(a-13:0/i-24:0); catalyst: Phosphatidate cytidylyltransferase 2 (CDS2)
5. CDP-DG(a-13:0/i-24:0) + Glycerol 3-phosphate => PGP(a-13:0/i-24:0) + Cytidine monophosphate; catalyst: CDP-diacylglycerol--glycerol-3-phosphate 3-phosphatidyltransferase, mitochondrial (PGS1)

Proteins
Glycerol-3-phosphate dehydrogenase [NAD(+)], cytoplasmic (GPD1, P21695); 1-Acyl-sn-glycerol-3-phosphate acyltransferase epsilon (AGPAT5, Q9NUQ2); Phosphatidate cytidylyltransferase 2 (CDS2, O95674); CDP-diacylglycerol--glycerol-3-phosphate 3-phosphatidyltransferase, mitochondrial (PGS1, Q32NB8); Phosphatidylglycerophosphatase and protein-tyrosine phosphatase 1 (PTPMT1, Q8WUK0); Cardiolipin synthase (CRLS1, Q9UJA2); Glycerol-3-phosphate acyltransferase

Genes in the diagram
GPAM

Metabolites
Anteisotridecanoyl-CoA; CDP-DG(a-13:0/i-14:0); CDP-DG(a-13:0/i-24:0); Coenzyme A; Cytidine monophosphate; Cytidine triphosphate; Dihydroxyacetone phosphate; Glycerol 3-phosphate; Hydrogen Ion; Isotetracosanoyl-CoA; LysoPA(a-13:0/0:0); NAD; NADH; PA(a-13:0/i-24:0); PG(16:0/16:0); PGP(a-13:0/i-24:0); Phosphate; Pyrophosphate; Water

References
PMID 16678169, PMID 21173190, PMID 22409430, PMID 16460752, PMID 18238778, PMID 24549054, PMID 7772607, PMID 14702039, PMID 17974005